blankName (QuantitativeBiology/ai-hackathon-humangem): Fatty acid oxidation (part 1 of 3)
Organism: Homo sapiens
441 reactions and 70 genes.

1. Transport into the Mitochondria (Carnitine)
   ocosatetraenoylcarnitine [cytosol] <-> ocosatetraenoylcarnitine [mitochondria]
   Genes: SLC25A20
   MetaNetX MNXR95487

2. Aldehyde Dehydrogenase (Pristanal, NAD)
   H2O + NAD+ + 2(S)-pristanal -> 2 H+ + NADH + (2S)-pristanic acid  (cytosol)
   Genes: ALDH3A2
   Evidence: PMID 11591435, 8528251
   Rhea 44016; MetaNetX MNXR95747

3. Fatty-Acid- Coenzyme A Ligase, EC 6.2.1.3
   ATP + CoA + (2S)-pristanic acid -> AMP + PPi + Pristanoyl Coenzyme A  (cytosol)
   Genes: SLC27A2
   Evidence: PMID 11591435
   MetaNetX MNXR99180

4. Transport into the Mitochondria (Carnitine)
   eicosanoylcarnitine [cytosol] <-> eicosanoylcarnitine [mitochondria]
   Genes: SLC25A20
   MetaNetX MNXR95916

5. C160 Transport into the Mitochondria
   L-palmitoylcarnitine [cytosol] <-> L-palmitoylcarnitine [mitochondria]
   Genes: SLC25A20
   Evidence: PMID 14598172
   MetaNetX MNXR96385

6. C161 Transport into the Mitochondria, EC 2.3.1.21
   palmitoleoyl-carnitine [cytosol] <-> palmitoleoyl-carnitine [mitochondria]
   Genes: SLC25A20
   MetaNetX MNXR96390

7. C180 Transport into the Mitochondria
   stearoylcarnitine [cytosol] <-> stearoylcarnitine [mitochondria]
   Genes: SLC25A20
   Evidence: PMID 14598172
   MetaNetX MNXR96394

8. Arachidonic Acid Transport into the Mitochondria
   arachidonyl-carnitine [cytosol] <-> arachidonyl-carnitine [mitochondria]
   Genes: SLC25A20
   Evidence: PMID 14598172
   MetaNetX MNXR96401

9. C226 Transport into the Mitochondria
   docosahexaenoylcarnitine [cytosol] <-> docosahexaenoylcarnitine [mitochondria]
   Evidence: PMID 14598172
   MetaNetX MNXR96404

10. Transport into the Mitochondria (Carnitine)
   (7Z,10Z,13Z,16Z,19Z)-docosapentaenoylcarnitine [cytosol] <-> (7Z,10Z,13Z,16Z,19Z)-docosapentaenoylcarnitine [mitochondria]
   Genes: SLC25A20
   MetaNetX MNXR96772

11. Transport into the Mitochondria (Carnitine), EC 3.5.4.12
   (4Z,7Z,10Z,13Z,16Z)-docosapentaenoylcarnitine [cytosol] <-> (4Z,7Z,10Z,13Z,16Z)-docosapentaenoylcarnitine [mitochondria]
   Genes: SLC25A20
   MetaNetX MNXR97197

12. Transport into the Mitochondria (Carnitine)
   eicosatrienoylcarnitine [cytosol] <-> eicosatrienoylcarnitine [mitochondria]
   Genes: SLC25A20
   MetaNetX MNXR97503

13. Transport of 2, 6 Dimethylheptanoyl Carnitine, Mitochondrial, EC 2.5.1.1
   2,6-dimethylheptanoyl-carnitine [cytosol] <-> 2,6-dimethylheptanoyl-carnitine [mitochondria]
   MetaNetX MNXR97522

14. 4, 8 Dimethylnonanoyl Carnitine Transport, Mitochondrial, EC 2.3.1.21
   4,8-dimethylnonanoylcarnitine [cytosol] <-> 4,8-dimethylnonanoylcarnitine [mitochondria]
   Evidence: PMID 9299016, 9819701
   MetaNetX MNXR96433

15. Transport of 8Z,11Z,14Z,17Z-Eicosatetraenoylcarnitine, Mitochondrial
   (8Z,11Z,14Z,17Z)-eicosatetraenoylcarnitine [cytosol] <-> (8Z,11Z,14Z,17Z)-eicosatetraenoylcarnitine [mitochondria]
   Genes: SLC25A20
   MetaNetX MNXR97911

16. Fatty-Acyl-Acp Hydrolase, EC 3.1.2.14
   H2O + Cis-Tetradec-7-Enoyl-[Acyl-Carrier Protein] (N-C14:1) <-> (9E)-tetradecenoic acid + [ACP] + H+  (cytosol)
   Genes: OLAH
   Evidence: PMID 9159116
   MetaNetX MNXR99093

17. Fatty-Acyl-Acp Hydrolase, EC 3.1.2.14
   H2O + Cis-Hexadec-9-Enoyl-[Acyl-Carrier Protein] (N-C16:1) <-> [ACP] + H+ + palmitolate  (cytosol)
   Genes: OLAH
   Evidence: PMID 9159116
   MetaNetX MNXR99103

18. Fatty-Acyl-Acp Hydrolase, EC 3.1.2.14
   H2O + Octadecanoyl-ACP (N-C18:0ACP) <-> [ACP] + H+ + stearate  (cytosol)
   Genes: OLAH
   Evidence: PMID 9159116
   MetaNetX MNXR99106

19. Fatty-Acyl-Acp Hydrolase, EC 3.1.2.14
   H2O + Cis-Octadec-11-Enoyl-[Acyl-Carrier Protein] (N-C18:1) <-> [ACP] + H+ + oleate  (cytosol)
   Genes: OLAH
   Evidence: PMID 9159116
   MetaNetX MNXR99113

20. Fatty-Acyl-Acp Hydrolase, EC 3.1.2.14
   H2O + Linoleic Acid ACP (All Cis) <-> [ACP] + H+ + linoleate  (cytosol)
   Evidence: PMID 9159116
   MetaNetX MNXR99116

21. Fatty-Acyl-Acp Hydrolase, EC 3.1.2.14
   H2O + Linoelaidic Acid ACP (All Trans) <-> (6Z,9Z)-octadecadienoic acid + [ACP] + H+  (cytosol)
   Evidence: PMID 9159116
   MetaNetX MNXR99117

22. Fatty-Acyl-Acp Hydrolase, EC 3.1.2.14
   H2O + Octadecynoyl-ACP (N-C18:2ACP) <-> [ACP] + H+ + Octadecadienoate (N-C18:2)  (cytosol)
   Genes: OLAH
   Evidence: PMID 9159116
   MetaNetX MNXR99118

23. Long-Chain-Fatty-Acid---Coa Ligase, EC 6.2.1.3
   ATP + CoA + palmitolate -> AMP + PPi + (2E)-hexadecenoyl-CoA  (cytosol)
   Genes: ACSL4 or ACSL3 or ACSBG2 or SLC27A2 or ACSL1 or ACSL6 or ACSL5
   Evidence: PMID 8584017
   MetaNetX MNXR105452

24. Carnitine O-Palmitoyltransferase, EC 2.3.1.21
   L-carnitine + (2E)-hexadecenoyl-CoA <-> CoA + hexadecenoylcarnitine(9)  (cytosol)
   Genes: CPT1A or CPT1C or CPT1B
   MetaNetX MNXR96388

25. C161 Transport into the Mitochondria, EC 2.3.1.21
   hexadecenoylcarnitine(9) [cytosol] <-> hexadecenoylcarnitine(9) [mitochondria]
   Genes: SLC25A20
   MetaNetX MNXR96389

26. C161 Transport into the Mitochondria, EC 2.3.1.21
   CoA + hexadecenoylcarnitine(9) <-> (2E)-hexadecenoyl-CoA + L-carnitine  (mitochondria)
   Genes: CPT2
   MetaNetX MNXR96388

27. Beta Oxidation Fatty Acid, EC 4.2.1.74
   (2E)-hexadecenoyl-CoA + 4 CoA + 3 FAD + 4 H2O + 4 NAD+ -> 4 acetyl-CoA + 3 FADH2 + 4 H+ + 4 NADH + octanoyl-CoA  (mitochondria)
   Genes: ACADM or ACADS
   MetaNetX MNXR99301

28. Acetyl Coenzyme A C-Acyltransferase, EC 2.3.1.16
   CoA + 3-Oxo-Cis-8-Tetradecenoyl Coenzyme A <-> acetyl-CoA + Cis-6-Dodecenoyl Coenzyme A  (mitochondria)
   Genes: HADHA or HADHB or ACAA2
   Evidence: PMID 10407780, 7775433

29. Acyl Coenzyme A Oxidase, EC 1.3.3.6
   O2 + Cis-6-Dodecenoyl Coenzyme A -> H2O2 + trans,cis-lauro-2,6-dienoyl-CoA  (mitochondria)
   Genes: ACOX1
   Evidence: PMID 11356164, 7775433

30. Trans-Oct-2-Enoyl Coenzyme A Reductase, EC 1.3.1.38
   NADP+ + octanoyl-CoA <-> (2E)-octenoyl-CoA + H+ + NADPH  (mitochondria)
   Genes: MECR
   Evidence: PMID 12654921
   Rhea 44955, 44952

31. Trans-Hexadec-2-Enoyl Coenzyme A Reductase, EC 1.3.1.38
   NADP+ + palmitoyl-CoA <-> (2E)-hexadecenoyl-CoA + H+ + NADPH  (mitochondria)
   Genes: MECR
   Evidence: PMID 12654921
   MetaNetX MNXR95375

32. Transport of Octadecenoyl Coenzyme A into Mitochondrial Matrix, EC 2.3.1.21
   CoA + octadecenoylcarnitine(5) <-> L-carnitine + oleoyl-CoA  (mitochondria)
   Genes: CPT2
   Evidence: PMID 1528846, 1988962
   MetaNetX MNXR96396

33. Carnitine Transferase, EC 2.6.1.1
   (9E)-octadecenoylcarnitine + CoA <-> (2E)-octadecenoyl-CoA + L-carnitine  (mitochondria)
   Genes: CPT2
   MetaNetX MNXR97913

34. Beta Oxidation Fatty Acid, EC 4.2.1.74
   (2E)-octadecenoyl-CoA + 5 CoA + 4 FAD + 5 H2O + 5 NAD+ -> 5 acetyl-CoA + 4 FADH2 + 5 H+ + 5 NADH + octanoyl-CoA  (mitochondria)
   Genes: ACADM or ACADS
   MetaNetX MNXR99315

35. Carnitine Transferase
   CoA + hexacosanoylcarnitine <-> L-carnitine + hexacosanoyl-CoA  (mitochondria)
   Genes: CPT2
   MetaNetX MNXR100616

36. Transport into the Mitochondria (Carnitine)
   CoA + tetracosanoylcarnitine <-> L-carnitine + tetracosanoyl-CoA  (mitochondria)
   Genes: CPT2
   MetaNetX MNXR101063

37. Carnitine Transferase
   CoA + Alpha-Linolenyl Carnitine <-> L-carnitine + linolenoyl-CoA  (mitochondria)
   Genes: CPT2
   MetaNetX MNXR101108

38. Carnitine Transferase, EC 2.1.1.28
   CoA + (15Z)-tetracosenoylcarnitine <-> L-carnitine + (15Z)-tetracosenoyl-CoA  (mitochondria)
   Genes: CPT2
   MetaNetX MNXR102022

39. Carnitine Transferase
   CoA + (9Z,12Z,15Z,18Z,21Z)-tetracosapentaenoylcarnitine <-> L-carnitine + (9Z,12Z,15Z,18Z,21Z)-tetracosapentaenoyl-CoA  (mitochondria)
   Genes: CPT2
   MetaNetX MNXR104785

40. Carnitine Transferase
   CoA + (6Z,9Z,12Z,15Z,18Z)-tetracosapentaenoylcarnitine <-> L-carnitine + (6Z,9Z,12Z,15Z,18Z)-tetracosapentaenoyl-CoA  (mitochondria)
   Genes: CPT2
   MetaNetX MNXR104789

41. Carnitine Transferase, EC 3.6.1.15
   CoA + (9Z,12Z,15Z,18Z)-tetracosatetraenoylcarnitine <-> L-carnitine + (9Z,12Z,15Z,18Z)-tetracosatetraenoyl-CoA  (mitochondria)
   Genes: CPT2
   MetaNetX MNXR104793

42. Active Transport
   L-carnitine [mitochondria] + propanoyl-CoA [cytosol] <-> L-carnitine [cytosol] + propanoyl-CoA [mitochondria]
   Evidence: PMID 12133002, 4475632, 5810070
   MetaNetX MNXR105469

43. Transport of Octadecenoyl Coenzyme A into Mitochondrial Matrix, EC 2.3.1.21
   L-carnitine + oleoyl-CoA <-> CoA + octadecenoylcarnitine(5)  (cytosol)
   Genes: CPT1A or CPT1C or CPT1B
   Evidence: PMID 1988962
   MetaNetX MNXR96396

44. C181 Transport into the Mitochondria, EC 2.3.1.21
   octadecenoylcarnitine(5) [cytosol] <-> octadecenoylcarnitine(5) [mitochondria]
   Genes: SLC25A20
   Evidence: PMID 14598172
   MetaNetX MNXR96397

45. Carnitine O-Palmitoyltransferase, EC 2.3.1.21
   (2E)-octadecenoyl-CoA + L-carnitine <-> (9E)-octadecenoylcarnitine + CoA  (cytosol)
   Genes: CPT1A or CPT1C or CPT1B
   MetaNetX MNXR97913

46. Transport of (9E)-Octadecenoylcarnitine, Mitochondrial, EC 2.3.1.21
   (9E)-octadecenoylcarnitine [cytosol] <-> (9E)-octadecenoylcarnitine [mitochondria]
   Genes: SLC25A20
   MetaNetX MNXR97914

47. Carnitine O-Palmitoyltransferase, EC 2.3.1.21
   L-carnitine + linolenoyl-CoA <-> CoA + Alpha-Linolenyl Carnitine  (cytosol)
   Genes: CPT1A or CPT1C or CPT1B
   MetaNetX MNXR101108

48. Transport into the Mitochondria (Carnitine)
   Alpha-Linolenyl Carnitine [cytosol] <-> Alpha-Linolenyl Carnitine [mitochondria]
   Genes: SLC25A20
   MetaNetX MNXR101109

49. Production of Decanoylcarnitine
   decanoyl-CoA + L-carnitine <-> CoA + Decanoyl Carnitine  (cytosol)
   Genes: CPT1A or CPT1C or CPT1B
   Evidence: PMID 18767270, 18075239

50. Production of Decenoylcarnitine
   L-carnitine + Decenoyl Coenzyme A <-> CoA + Decenoyl Carnitine  (cytosol)
   Genes: CPT1A or CPT1C or CPT1B
   Evidence: PMID 7551818

51. Production of Decadienoylcarnitine
   L-carnitine + Decadienoyl Coenzyme A <-> CoA + Decadienoyl Carnitine  (cytosol)
   Genes: CPT1A or CPT1C or CPT1B
   Evidence: PMID 19578400

52. Production of Sebacoylcarnitine
   L-carnitine + Sebacoyl Coenzyme A <-> CoA + Sebacoyl Carnitine  (cytosol)
   Genes: CPT1A or CPT1C or CPT1B
   Evidence: PMID 20173117
   MetaNetX MNXR96375

53. Transport of Sebacoyl Carnitine into Cytosol
   Sebacoyl Carnitine [peroxisome] <-> Sebacoyl Carnitine [cytosol]
   Genes: SLC25A20
   Evidence: PMID 18264800, 11001805, 10486279, 11257506
   MetaNetX MNXR96374

54. Production of 3-Ohdecanoylcarnitinec
   L-carnitine + (S)-hydroxydecanoyl-CoA <-> CoA + 3-Hydroxydecanoylcarnitine  (cytosol)
   Genes: CPT1A or CPT1C or CPT1B
   Evidence: PMID 10657396, 15794660
   MetaNetX MNXR96376

55. Production of Dodecenoylcarnitine
   L-carnitine + (2E)-dodecenoyl-CoA <-> CoA + Dodecenoyl Carnitine  (cytosol)
   Genes: CPT1A or CPT1C or CPT1B
   Evidence: PMID 18678604

56. Production of 3-Ohdodecanoylcarnitinec
   L-carnitine + (S)-3-hydroxydodecanoyl-CoA <-> CoA + 3-Hydroxydodecanoylcarnitine  (cytosol)
   Genes: CPT1A or CPT1C or CPT1B
   Evidence: PMID 10657396, 15794660
   MetaNetX MNXR96379

57. Production of Tetradecenoylcarnitine
   L-carnitine + Tetradecenoyl Coenzyme A <-> CoA + Tetradecenoyl Carnitine  (cytosol)
   Genes: CPT1A or CPT1C or CPT1B
   Evidence: PMID 19327992, 18670371, 15466478, 11433098

58. Production of 3-Hydroxytetradecenoyl Carnitine
   L-carnitine + 3-Hydroxy Tetradecenoyl-7 Coenzyme A <-> CoA + 3-Hydroxy Tetradecenoyl-7-Carnitine  (cytosol)
   Genes: CPT1A or CPT1C or CPT1B
   Evidence: PMID 21281499

59. Production of Tetradecadienoylcarnitine
   L-carnitine + Tetradecadienoyl Coenzyme A <-> CoA + Tetradecadienoyl Carnitine  (cytosol)
   Genes: CPT1A or CPT1C or CPT1B
   Evidence: PMID 11433098

60. Production of 3-Hydroxytetradeca Dienoyl Carnitine
   L-carnitine + 3-Hydroxy Trans5,8Tetradecadienoyl Coenzyme A <-> CoA + 3-Hydroxy Trans5,8Tetradecadienoyl Carnitine  (cytosol)
   Genes: CPT1A or CPT1C or CPT1B
   Evidence: PMID 21281499

61. Production of 3-Hydroxytetradecanoylcarnitine
   L-carnitine + (S)-3-hydroxytetradecanoyl-CoA <-> CoA + 3-Hydroxy-Tetradecanoyl Carnitine  (cytosol)
   Genes: CPT1A or CPT1C or CPT1B
   Evidence: PMID 15896654
   MetaNetX MNXR96382

62. Production of 3-Hydroxyhexadecenoylcarnitine
   L-carnitine + 3-Hydroxyhexadecenoyl Coenzyme A <-> CoA + 3-Hydroxyhexadecenoylcarnitine  (cytosol)
   Genes: CPT1A or CPT1C or CPT1B
   Evidence: PMID 15794660

63. Production of 3-Hydroxy Hexadecadienoyl Carnitine
   L-carnitine + 3-Hydroxy Trans7,10-Hexadecadienoyl Coenzyme A <-> CoA + 3-Hydroxy Trans7,10-Hexadecadienoyl Carnitine  (cytosol)
   Genes: CPT1A or CPT1C or CPT1B
   Evidence: PMID 21281499

64. Production of Hexadecanedioylcarnitine
   L-carnitine + Hexadecanedioyl Coenzyme A <-> CoA + Hexadecanedioic Acid Mono-L-Carnitine Ester  (cytosol)
   Genes: CPT1A or CPT1C or CPT1B
   Evidence: PMID 20173117
   Note: Journal of lipid research vol 15(1974)

65. Production of 3-Hydroxyhexadecanoylcarnitinec
   L-carnitine + 3-Hydroxyhexadecanoyl Coenzyme A <-> CoA + 3-Hydroxyhexadecanoylcarnitine  (cytosol)
   Genes: CPT1A or CPT1C or CPT1B
   Evidence: PMID 15794660
   MetaNetX MNXR96392

66. Production of 3-Hydroxyoctadecenoylcarnitinec
   L-carnitine + 3-Hydroxyoctadecenoyl Coenzyme A <-> CoA + 3-Hydroxy-Octadecenoyl Carnitine  (cytosol)
   Genes: CPT1A or CPT1C or CPT1B
   Evidence: PMID 15794660

67. Production of 3-Hydroxyoctadecadienoylcarnitine
   L-carnitine + 3-Hydroxyoctadecadienoyl Coenzyme A <-> CoA + 3-Hydroxyoctadecadienoylcarnitine  (cytosol)
   Genes: CPT1A or CPT1C or CPT1B
   Evidence: PMID 15794660

68. Production of 3-Hydroxyoctadecanoylcarnitine
   L-carnitine + (S)-3-Hydroxyoctadecanoyl Coenzyme A <-> CoA + 3-Hydroxyoctadecanoyl Carnitine  (cytosol)
   Genes: CPT1A or CPT1C or CPT1B
   Evidence: PMID 7977144

69. Production of 3-Hydroxybytyryl Carnitinec
   L-carnitine + (R)-3-hydroxybutanoyl-CoA <-> CoA + 3-Hydroxy Butyryl Carnitine  (cytosol)
   Genes: CPT1A or CPT1C or CPT1B
   Evidence: PMID 17442642
   MetaNetX MNXR96417

70. Production of Isovalerylcarnitine
   L-carnitine + isovaleryl-CoA <-> CoA + Isovaleryl Carnitine  (cytosol)
   Genes: CPT1A or CPT1C or CPT1B
   Evidence: PMID 20807522, 20591710
   MetaNetX MNXR96421

71. Production of Tiglylcarnitine
   L-carnitine + tiglyl-CoA <-> CoA + Tiglyl Carnitine  (cytosol)
   Genes: CPT1A or CPT1C or CPT1B
   Evidence: PMID 8930414, 14518824
   MetaNetX MNXR96422

72. Production of Hexanoylcarnitine
   hexanoyl-CoA + L-carnitine <-> CoA + Hexanoyl Carnitine  (cytosol)
   Genes: CPT1A or CPT1C or CPT1B
   Evidence: PMID 8214594, 8496747, 8491807

73. Production of Adipoylcarnitine
   L-carnitine + Adipoyl Coenzyme A <-> CoA + Adipoyl Carnitine  (cytosol)
   Genes: CPT1A or CPT1C or CPT1B
   MetaNetX MNXR95475

74. Transport of Adipoyl Carnitine into Cytosol
   Adipoyl Carnitine [peroxisome] <-> Adipoyl Carnitine [cytosol]
   Genes: SLC25A20
   Evidence: PMID 18264800, 11001805, 10486279, 11257506
   MetaNetX MNXR96424

75. Production of Ocetenoylcarnitine
   L-carnitine + Octenoyl Coenzyme A <-> CoA + Octenoyl Carnitine  (cytosol)
   Genes: CPT1A or CPT1C or CPT1B
   Evidence: PMID 16046200

76. Production of Suberylcarnitine
   L-carnitine + Suberyl Coenzyme A <-> CoA + Suberyl Carnitine  (cytosol)
   Genes: CPT1A or CPT1C or CPT1B
   MetaNetX MNXR96430

77. Transport of Suberyl Carnitine into Cytosol
   Suberyl Carnitine [peroxisome] <-> Suberyl Carnitine [cytosol]
   Genes: SLC25A20
   Evidence: PMID 18264800, 11001805, 10486279, 11257506
   MetaNetX MNXR96431

78. Formation of Dodecanedioyl Carnitine
   L-carnitine + Dodecanedioyl Coenzyme A <-> CoA + Dodecanedioyl Carnitine  (cytosol)
   Genes: CPT1A or CPT1C or CPT1B
   Evidence: PMID 16146704

79. Transport of Dodecanedioyl Carnitine into Cytosol
   Dodecanedioyl Carnitine [peroxisome] <-> Dodecanedioyl Carnitine [cytosol]
   Genes: SLC25A20
   Evidence: PMID 18264800, 11001805, 10486279, 11257506

80. Succ->C4Dcc
   L-carnitine + succinyl-CoA <-> CoA + Succinyl Carnitine  (cytosol)
   Genes: CPT1A or CPT1C or CPT1B
   Evidence: PMID 15060085

81. Transport of Succinyl Carnitine into Cytosol
   Succinyl Carnitine [peroxisome] <-> Succinyl Carnitine [cytosol]
   Genes: SLC25A20
   Evidence: PMID 18264800, 11001805, 10486279, 11257506
   MetaNetX MNXR96416

82. Production of Glutaryl Carnitine
   H+ + L-carnitine + glutaryl-CoA <-> CoA + Glutaryl Carnitine  (cytosol)
   Genes: CPT1A or CPT1C or CPT1B
   Evidence: PMID 16602100
   Note: http://www.perkinelmergenetics.com/GlutaricAcidemiaTypeI.html

83. (3-Hydroxyisovalerylcoa->3-Hydroxyisovalerylcarnitine)
   L-carnitine + 3-Hydroxyisovaleryl Coenzyme A <-> CoA + 3-Hydroxy-Isovaleryl Carnitine  (cytosol)
   Genes: CPT1A or CPT1C or CPT1B
   Evidence: PMID 8582058
   Note: http://www.perkinelmergenetics.com/3Hydroxy3MethylglutarylCoALyaseDeficiency.html

84. Transport of 11-Octadecenoyl Carnitine into the Mitochondrial Matrix
   L-carnitine + 11-Octadecenoyl Coenzyme A <-> CoA + 11-Octadecenoyl Carnitine  (cytosol)
   Genes: CPT1A or CPT1C or CPT1B
   Evidence: PMID 10856709, 9063439, 11257506
   MetaNetX MNXR102139

85. Transport of 11-Octadecenoyl Carnitine into the Mitochondrial Matrix
   11-Octadecenoyl Carnitine [cytosol] <-> 11-Octadecenoyl Carnitine [mitochondria]
   Genes: SLC25A20
   Evidence: PMID 10856709, 9063439, 11257506
   MetaNetX MNXR102140

86. Transport of 11-Octadecenoyl Carnitine into the Mitochondrial Matrix
   CoA + 11-Octadecenoyl Carnitine <-> L-carnitine + 11-Octadecenoyl Coenzyme A  (mitochondria)
   Genes: CPT2
   Evidence: PMID 10856709, 9063439, 11257506
   MetaNetX MNXR102139

87. Transport of Octadecenoyl Coenzyme A into Mitochondrial Matrix
   CoA + Octadecenoyl Carnitine (Hypothetical, Position Of Double Bond Unknown) <-> L-carnitine + Octadecenoyl Coenzyme A  (mitochondria)
   Genes: CPT2
   Evidence: PMID 10856709, 9063439, 11257506

88. Fatty Acid Beta Oxidation (C18:1->C18:1Oh), Mitochondrial
   FAD + H2O + Octadecenoyl Coenzyme A -> FADH2 + 3-Hydroxyoctadecenoyl Coenzyme A  (mitochondria)
   Genes: ACADVL and HADHA
   Evidence: PMID 9510849

89. Transport of 3-Hydroxyoctadecenoylcoa from Mitochondria into the Cytosol
   3-Hydroxyoctadecenoyl Coenzyme A [mitochondria] <-> 3-Hydroxyoctadecenoyl Coenzyme A [cytosol]
   Genes: DBI
   Evidence: PMID 20511713, 11859412, 16908521, 8001684

90. Beta Oxidation Fatty Acid, EC 4.2.1.74
   5 CoA + 4 FAD + 5 H2O + 5 NAD+ + 11-Octadecenoyl Coenzyme A -> 5 acetyl-CoA + 4 FADH2 + 5 H+ + 5 NADH + octanoyl-CoA  (mitochondria)
   Genes: ACADM or ACADS
   MetaNetX MNXR99316

91. Fatty Acid Beta Oxidation (C18:1->C16:1), Mitochondrial
   CoA + FAD + H2O + NAD+ + 11-Octadecenoyl Coenzyme A -> acetyl-CoA + FADH2 + H+ + NADH + palmitoleoyl-CoA  (mitochondria)
   Genes: ACADVL and HADHA and HADHB
   Evidence: PMID 20195903, 20490924, 17143551

92. Beta Oxidation Fatty Acid, EC 4.2.1.74
   4 CoA + 3 FAD + 4 H2O + 4 NAD+ + palmitoleoyl-CoA -> 4 acetyl-CoA + 3 FADH2 + 4 H+ + 4 NADH + octanoyl-CoA  (mitochondria)
   Genes: ACADM or ACADS
   MetaNetX MNXR99302

93. Fatty Acid Beta Oxidation (C16:1->C14:1), Mitochondrial
   CoA + FAD + H2O + NAD+ + palmitoleoyl-CoA -> acetyl-CoA + FADH2 + H+ + NADH + 7-Tetradecenoyl Coenzyme A  (mitochondria)
   Genes: ACADVL and HADHA and HADHB
   Evidence: PMID 20195903, 20490924, 17143551

94. Fatty Acid Beta Oxidation (C14:1->C12:1), Mitochondrial
   CoA + FAD + H2O + NAD+ + 7-Tetradecenoyl Coenzyme A -> acetyl-CoA + FADH2 + H+ + NADH + 5-Dodecenoyl Coenzyme A  (mitochondria)
   Genes: ACADVL and HADHA and HADHB
   Evidence: PMID 20195903, 20490924, 17143551

95. Fatty Acid Beta Oxidation (C12:1->C10:1), Mitochondrial
   CoA + FAD + H2O + NAD+ + 5-Dodecenoyl Coenzyme A -> acetyl-CoA + FADH2 + H+ + NADH + trans-3-decenoyl-CoA  (mitochondria)
   Genes: ACADM and ECHS1 and HADH and ACAA2
   Evidence: PMID 20195903, 20490924, 17143551

96. Fatty Acid Beta Oxidation (C14:1->C14:1Oh), Mitochondrial
   FAD + H2O + 7-Tetradecenoyl Coenzyme A -> FADH2 + 3-Hydroxy Tetradecenoyl-7 Coenzyme A  (mitochondria)
   Genes: ACADVL and HADHA
   Evidence: PMID 21281499

97. Transport of 3-Hydroxytetradecenoyl Coenzyme A from Mitochondria into Cytosol
   3-Hydroxy Tetradecenoyl-7 Coenzyme A [mitochondria] <-> 3-Hydroxy Tetradecenoyl-7 Coenzyme A [cytosol]
   Genes: DBI
   Evidence: PMID 20511713, 11859412, 16908521, 8001684

98. Production of 3-Hydroxyhexadecenoylcoa
   FAD + H2O + palmitoleoyl-CoA -> FADH2 + 3-Hydroxyhexadecenoyl Coenzyme A  (mitochondria)
   Genes: ACADVL and HADHA
   Evidence: PMID 9510849, 10657369

99. Transport of 3-Hydroxyhexadecenoylcoa from Mitochondria into the Cytosol
   3-Hydroxyhexadecenoyl Coenzyme A [mitochondria] <-> 3-Hydroxyhexadecenoyl Coenzyme A [cytosol]
   Genes: DBI
   Evidence: PMID 20511713, 11859412, 16908521, 8001684

100. Transport of Octadecenoyl Coenzyme A into Mitochondrial Matrix
   L-carnitine + Octadecenoyl Coenzyme A <-> CoA + Octadecenoyl Carnitine (Hypothetical, Position Of Double Bond Unknown)  (cytosol)
   Genes: CPT1A or CPT1C or CPT1B
   Evidence: PMID 10856709, 9063439, 11257506

101. Transport of Octadecenoyl Coenzyme A into Mitochondrial Matrix
   Octadecenoyl Carnitine (Hypothetical, Position Of Double Bond Unknown) [cytosol] <-> Octadecenoyl Carnitine (Hypothetical, Position Of Double Bond Unknown) [mitochondria]
   Genes: SLC25A20
   Evidence: PMID 10856709, 9063439, 11257506

102. Fatty Acid Beta Oxidation (C18:3->C16:3), Mitochondrial
   CoA + FAD + H2O + linolenoyl-CoA + NAD+ -> acetyl-CoA + FADH2 + H+ + NADH + 7,10,13-Hexadecatrienoyl Coenzyme A  (mitochondria)
   Genes: ACADVL and HADHA and HADHB
   Evidence: PMID 20195903, 20490924, 17143551

103. Fatty Acid Beta Oxidation (C16:3->C14:3), Mitochondrial
   CoA + FAD + H2O + NAD+ + 7,10,13-Hexadecatrienoyl Coenzyme A -> acetyl-CoA + FADH2 + H+ + NADH + 5,8,11-Tetradecatrienoyl Coenzyme A  (mitochondria)
   Genes: ACADVL and HADHA and HADHB
   Evidence: PMID 20195903, 20490924, 17143551

104. Fatty Acid Beta Oxidation (C14:3->C12:3), Mitochondrial
   CoA + FAD + H2O + NAD+ + 5,8,11-Tetradecatrienoyl Coenzyme A -> acetyl-CoA + FADH2 + H+ + NADH + 3,6,9-Dodecatrienoyl Coenzyme A  (mitochondria)
   Genes: ACADVL and HADHA and HADHB
   Evidence: PMID 20195903, 20490924, 17143551

105. Isomerization (C12:3), Mitochondrial
   3,6,9-Dodecatrienoyl Coenzyme A -> 2,6,9-Dodecatrienoyl Coenzyme A  (mitochondria)
   Genes: ECI1
   Evidence: PMID 15351645

106. Fatty Acid Beta Oxidation (C12:3->C10:2), Mitochondrial
   CoA + H2O + NAD+ + 2,6,9-Dodecatrienoyl Coenzyme A -> acetyl-CoA + H+ + NADH + 4,7-Decadienoyl Coenzyme A  (mitochondria)
   Genes: ECHS1 and HADH and ACAA2
   Evidence: PMID 20195903, 20490924, 17143551

107. Fatty Acid Beta Oxidation (C10:2->C10:3), Mitochondrial
   FAD + 4,7-Decadienoyl Coenzyme A -> FADH2 + 2,4,7-Decatrienoyl Coenzyme A  (mitochondria)
   Genes: ACADM
   Evidence: PMID 15337167

108. Fatty Acid Beta Oxidation (C10:3->C10:2), Mitochondrial
   H+ + NADPH + 2,4,7-Decatrienoyl Coenzyme A -> NADP+ + 3,7-Decadienoyl Coenzyme A  (mitochondria)
   Genes: DECR1
   Evidence: PMID 7818482

109. Isomerization (C10:2), Mitochondrial
   3,7-Decadienoyl Coenzyme A -> 2,7-Decadienoyl Coenzyme A  (mitochondria)
   Genes: ECI1
   Evidence: PMID 15351645

110. Fatty Acid Beta Oxidation (C10:2->C8:1), Mitochondrial
   CoA + H2O + NAD+ + 2,7-Decadienoyl Coenzyme A -> acetyl-CoA + H+ + NADH + 5-Octenoyl Coenzyme A  (mitochondria)
   Genes: ECHS1 and HADH and ACAA2
   Evidence: PMID 20195903, 20490924, 17143551

111. Fatty Acid Beta Oxidation (C8:1->C6:1), Mitochondrial
   CoA + FAD + H2O + NAD+ + 5-Octenoyl Coenzyme A -> acetyl-CoA + FADH2 + H+ + NADH + 3-Hexenoyl Coenzyme A  (mitochondria)
   Genes: ACADM and ECHS1 and HADH and ACAA2
   Evidence: PMID 20195903, 20490924, 17143551

112. Isomerization (C6:1), Mitochondrial
   3-Hexenoyl Coenzyme A -> (2E)-hexenoyl-CoA  (mitochondria)
   Genes: ECI1
   Evidence: PMID 15351645

113. Trans-Hex-2-Enoyl Coenzyme A Reductase, EC 1.3.1.38
   (2E)-hexenoyl-CoA + H+ + NADPH <-> hexanoyl-CoA + NADP+  (mitochondria)
   Genes: MECR
   Evidence: PMID 12654921
   Rhea 44959, 44956; MetaNetX MNXR95370

114. Hexanoyl-CoA hydrolase, Mitochondrial
   H2O + hexanoyl-CoA -> CoA + H+ + hexanoic acid  (mitochondria)
   Genes: ACOT9

115. Hydrolysis of 7, 10, 13-Hexadecatrienoylcoa to 7, 10, 13-Hexadecatrienoic Acid, EC 3.1.2.2
   H2O + 7,10,13-Hexadecatrienoyl Coenzyme A -> CoA + H+ + (Z,Z,Z)-7,10,13-Hexadecatrienoic Acid  (mitochondria)
   Genes: ACOT7 or ACOT8 or ACOT13 or ACOT2
   Evidence: PMID 11755680

116. Beta Oxidation Fatty Acid, EC 4.2.1.74
   5 CoA + 4 FAD + 5 H2O + 5 NAD+ + oleoyl-CoA -> 5 acetyl-CoA + 4 FADH2 + 5 H+ + 5 NADH + octanoyl-CoA  (mitochondria)
   Genes: ACADM or ACADS
   MetaNetX MNXR99317

117. Fatty-Acid- Coenzyme A Ligase, EC 6.2.1.3
   ATP + CoA + elaidate -> (2E)-octadecenoyl-CoA + AMP + PPi  (cytosol)
   Genes: ACSL1
   Evidence: PMID 15292367
   MetaNetX MNXR99171

118. Fatty-Acid- Coenzyme A Ligase (Butanoate), Mitochondrial, EC 6.2.1.2
   ATP + CoA + butyrate -> AMP + butyryl-CoA + PPi  (mitochondria)
   Genes: ACSM1
   Evidence: PMID 11470804, 3297476
   MetaNetX MNXR99200

119. Beta Oxidation of Long Chain Fatty Acid, EC 1.3.99.3
   CoA + H2O + NAD+ + 4,8-Dimethylnonanoyl Coenzyme A -> acetyl-CoA + 3 H+ + NADH + 2,6-Dimethylheptanoyl Coenzyme A  (mitochondria)
   Genes: ACADM
   Evidence: PMID 9819701
   MetaNetX MNXR99270

120. Beta Oxidation of Long Chain Fatty Acid (Odd Chain), EC 1.3.99.3
   7 CoA + 7 FAD + 7 H2O + heptadecanoyl-CoA + 7 NAD+ -> 7 acetyl-CoA + 7 FADH2 + 7 H+ + 7 NADH + propanoyl-CoA  (mitochondria)
   Genes: ACADM
   Evidence: PMID 2565344
   MetaNetX MNXR99312

121. Beta Oxidation of Fatty Acid, EC 4.2.1.74
   (6Z,9Z)-octadecadienoyl-CoA + 5 CoA + 3 FAD + 5 H2O + 5 NAD+ -> 5 acetyl-CoA + 3 FADH2 + 5 H+ + 5 NADH + octanoyl-CoA  (mitochondria)
   Genes: ACADM or ACADS
   MetaNetX MNXR99322

122. Beta Oxidation of Long Chain Fatty Acid, EC 4.2.1.74
   5 CoA + 2 FAD + gamma-linolenoyl-CoA + 5 H2O + 5 NAD+ -> 5 acetyl-CoA + 2 FADH2 + 5 H+ + 5 NADH + octanoyl-CoA  (peroxisome)
   Genes: (ACAA1 and HSD17B4 and ACOX1) or (ACAA1 and EHHADH and ACOX1)
   MetaNetX MNXR99326

123. Acetyl Coenzyme A C-Acyltransferase, EC 2.3.1.16
   3-oxo-all-cis-6,9,12,15,18-tetracosapentaenoyl-CoA + CoA + 2 H+ <-> acetyl-CoA + (7Z,10Z,13Z,16Z)-docosatetraenoyl-CoA  (peroxisome)
   Genes: ACAA1
   Evidence: PMID 11734209

124. Beta Oxidation of Long Chain Fatty Acid, EC 4.2.1.74
   CoA + FAD + H2O + NAD+ + (7Z,10Z,13Z,16Z)-docosatetraenoyl-CoA -> acetyl-CoA + arachidonyl-CoA + FADH2 + H+ + NADH  (peroxisome)
   Genes: (ACAA1 and HSD17B4 and ACOX1) or (ACAA1 and EHHADH and ACOX1)
   MetaNetX MNXR99350

125. Palmitoyl Coenzyme A:L-Carnitine O-Palmitoyltransferase, EC 2.3.1.21
   arachidonyl-CoA + L-carnitine -> CoA + arachidonyl-carnitine  (peroxisome)
   Genes: CPT1A and CPT2
   Evidence: PMID 1735445, 1988962, 2355017, 6361812, 7892212
   MetaNetX MNXR96400

126. Peroxisomal Acyl Coenzyme A Thioesterase, EC 4.1.1.65
   H2O + (7Z,10Z,13Z,16Z)-docosatetraenoyl-CoA -> CoA + H+ + adrenic acid  (peroxisome)
   Genes: ACOT2
   Evidence: PMID 10944470
   MetaNetX MNXR103329

127. Fatty Acid Beta Oxidation (C8->C6), Peroxisomal
   CoA + FAD + H2O + NAD+ + octanoyl-CoA -> acetyl-CoA + FADH2 + H+ + hexanoyl-CoA + NADH  (peroxisome)
   Genes: ACAA1 and EHHADH and HSD17B4 and ACOX1
   Evidence: PMID 11411544

128. Fatty Acid Beta Oxidation (C6->C4), Peroxisomal
   CoA + FAD + H2O + hexanoyl-CoA + NAD+ -> acetyl-CoA + butyryl-CoA + FADH2 + H+ + NADH  (peroxisome)
   Genes: ACAA1 and EHHADH and HSD17B4 and ACOX1
   Evidence: PMID 11356164

129. Hexanoyl-CoA hydrolase, Peroxisome
   H2O + hexanoyl-CoA -> CoA + H+ + hexanoic acid  (peroxisome)
   Genes: ACOT8

130. Beta Oxidation of Long Chain Fatty Acid, EC 4.2.1.74
   CoA + eicosanoyl-CoA + FAD + H2O + NAD+ -> acetyl-CoA + FADH2 + H+ + NADH + stearoyl-CoA  (mitochondria)
   Genes: ACADM or ACADS
   MetaNetX MNXR99336

131. Beta Oxidation of Long Chain Fatty Acid, EC 1.3.99.3
   CoA + FAD + H2O + NAD+ + stearoyl-CoA -> acetyl-CoA + FADH2 + H+ + NADH + palmitoyl-CoA  (mitochondria)
   Genes: ACADM or ACADS
   Evidence: PMID 2565344, 3035565
   MetaNetX MNXR99313

132. Beta Oxidation of Long Chain Fatty Acid, EC 1.3.99.3
   7 CoA + 7 FAD + 7 H2O + 7 NAD+ + palmitoyl-CoA -> 8 acetyl-CoA + 7 FADH2 + 7 H+ + 7 NADH  (mitochondria)
   Genes: ACADM or ACADS
   Evidence: PMID 2565344, 3035565
   MetaNetX MNXR99294

133. Beta Oxidation of Long Chain Fatty Acid, EC 4.2.1.74
   4 CoA + 4 FAD + 4 H2O + 4 NAD+ + palmitoyl-CoA -> 4 acetyl-CoA + 4 FADH2 + 4 H+ + 4 NADH + octanoyl-CoA  (mitochondria)
   Genes: ACADM or ACADS
   MetaNetX MNXR99297

134. Fatty Acid Beta Oxidation (C16->C14), Mitochondrial
   CoA + FAD + H2O + NAD+ + palmitoyl-CoA -> acetyl-CoA + FADH2 + H+ + myristoyl-CoA + NADH  (mitochondria)
   Genes: ACADVL and HADHA and HADHB
   Evidence: PMID 20195903, 20490924, 17143551
   MetaNetX MNXR99295

135. Beta Oxidation of Long Chain Fatty Acid, EC 1.3.99.3
   6 CoA + 6 FAD + 6 H2O + myristoyl-CoA + 6 NAD+ -> 7 acetyl-CoA + 6 FADH2 + 6 H+ + 6 NADH  (mitochondria)
   Genes: ACADM or ACADS
   Evidence: PMID 2565344
   MetaNetX MNXR99281

136. Trans-Tetradec-2-Enoyl Coenzyme A Reductase, EC 1.3.1.38
   myristoyl-CoA + NADP+ <-> (2E)-tetradecenoyl-CoA + H+ + NADPH  (mitochondria)
   Genes: MECR
   Evidence: PMID 12654921
   MetaNetX MNXR105364

137. Fatty Acid Beta Oxidation (C14->C12), Mitochondrial
   CoA + FAD + H2O + myristoyl-CoA + NAD+ -> acetyl-CoA + FADH2 + H+ + lauroyl-CoA + NADH  (mitochondria)
   Genes: ACADVL and HADHA and HADHB
   Evidence: PMID 20195903, 20490924, 17143551
   MetaNetX MNXR99282

138. Trans-Dodec-2-Enoyl Coenzyme A Reductase, EC 1.3.1.38
   lauroyl-CoA + NADP+ <-> (2E)-dodecenoyl-CoA + H+ + NADPH  (mitochondria)
   Genes: MECR
   Evidence: PMID 12654921
   MetaNetX MNXR95373

139. Fatty Acid Beta Oxidation (C12->C10), Mitochondrial
   CoA + FAD + H2O + lauroyl-CoA + NAD+ -> acetyl-CoA + decanoyl-CoA + FADH2 + H+ + NADH  (mitochondria)
   Genes: ACADM and ECHS1 and HADH and ACAA2
   Evidence: PMID 20195903, 20490924, 17143551
   MetaNetX MNXR99273

140. Trans-Dec-2-Enoyl Coenzyme A Reductase, EC 1.3.1.38
   decanoyl-CoA + NADP+ <-> (2E)-decenoyl-CoA + H+ + NADPH  (mitochondria)
   Genes: MECR
   Evidence: PMID 12654921
   Rhea 44963, 44960; MetaNetX MNXR95372

141. Fatty Acid Beta Oxidation (C12->Ohc12), Mitochondrial
   FAD + H2O + lauroyl-CoA -> (S)-3-hydroxydodecanoyl-CoA + FADH2  (mitochondria)
   Genes: ACADM and ECHS1
   Evidence: PMID 1730577

142. Transport of (S)-3-Hydroxydodecanoyl Coenzyme A from Mitochondria into the Cytosol
   (S)-3-hydroxydodecanoyl-CoA [mitochondria] <-> (S)-3-hydroxydodecanoyl-CoA [cytosol]
   Genes: DBI
   Evidence: PMID 20511713, 11859412, 16908521, 8001684
   MetaNetX MNXR100585

143. Fatty Acid Beta Oxidation (C14->C14Oh), Mitochondrial
   FAD + H2O + myristoyl-CoA -> (S)-3-hydroxytetradecanoyl-CoA + FADH2  (mitochondria)
   Genes: ACADVL and HADHA
   Evidence: PMID 11427448

144. Transport of (S)-3-Hydroxytetradecanoyl Coenzyme A from Mitochondria into the Cytosol
   (S)-3-hydroxytetradecanoyl-CoA [mitochondria] <-> (S)-3-hydroxytetradecanoyl-CoA [cytosol]
   Genes: DBI
   Evidence: PMID 20511713, 11859412, 16908521, 8001684
   MetaNetX MNXR100743

145. Fatty Acid Beta Oxidation (C16->C16Oh), Mitochondrial
   FAD + H2O + palmitoyl-CoA -> FADH2 + 3-Hydroxyhexadecanoyl Coenzyme A  (mitochondria)
   Genes: ACADVL and HADHA
   Evidence: PMID 9510849, 10657369

146. Transport of 3-Hydroxyhexadecanoylcoa from Mitochondria into the Cytosol
   3-Hydroxyhexadecanoyl Coenzyme A [mitochondria] <-> 3-Hydroxyhexadecanoyl Coenzyme A [cytosol]
   Genes: DBI
   Evidence: PMID 20511713, 11859412, 16908521, 8001684
   MetaNetX MNXR100586

147. Fatty Acid Beta Oxidation (C18->C18Oh), Mitochondrial
   FAD + H2O + stearoyl-CoA -> FADH2 + (S)-3-Hydroxyoctadecanoyl Coenzyme A  (mitochondria)
   Genes: ACADVL and HADHA
   Evidence: PMID 11751554

148. Transport of (S)-3-Hydroxyoctadecanoyl Coenzyme A from Mitochondria into the Cytosol
   (S)-3-Hydroxyoctadecanoyl Coenzyme A [mitochondria] <-> (S)-3-Hydroxyoctadecanoyl Coenzyme A [cytosol]
   Genes: DBI
   Evidence: PMID 20511713, 11859412, 16908521, 8001684

149. Beta Oxidation of Fatty Acid, EC 4.2.1.74
   CoA + dihomo-gamma-linolenoyl-CoA + FAD + H2O + NAD+ -> acetyl-CoA + FADH2 + gamma-linolenoyl-CoA + H+ + NADH  (mitochondria)
   Genes: ACADM or ACADS
   MetaNetX MNXR99339

150. Beta Oxidation of Fatty Acid, EC 4.2.1.74
   5 CoA + gamma-linolenoyl-CoA + 5 H2O + 5 NAD+ + 2 O2 -> 5 acetyl-CoA + 5 H+ + 2 H2O2 + 5 NADH + octanoyl-CoA  (mitochondria)
   Genes: ACADM or ACADS
   MetaNetX MNXR99326

151. Beta Oxidation Fatty Acid, EC 4.2.1.74
   (8Z,11Z,14Z,17Z)-eicosatetraenoyl-CoA + CoA + FAD + H2O + NAD+ -> (6Z,9Z,12Z,15Z)-octadecatetraenoyl-CoA + acetyl-CoA + FADH2 + H+ + NADH  (mitochondria)
   Genes: ACADM or ACADS
   MetaNetX MNXR99341

152. Beta Oxidation of Fatty Acid, EC 4.2.1.74
   (6Z,9Z,12Z,15Z)-octadecatetraenoyl-CoA + 5 CoA + FAD + 5 H2O + 5 NAD+ -> 5 acetyl-CoA + FADH2 + 5 H+ + 5 NADH + octanoyl-CoA  (mitochondria)
   Genes: ACADM or ACADS
   MetaNetX MNXR99330